A KEGG organism pathway
Organism: Asticcacaulis excentricus (Prokaryotes > Bacteria > Alphaproteobacteria > Asticcacaulis)
Projected from a reference pathway through KEGG orthologs, so not all of it need apply to this organism.

## Reactions
  2-Hydroxy-2,4-pentadienoate => 4-Hydroxy-2-oxopentanoate. 2-Hydroxy-2,4-pentadienoate + H2O <=> 4-Hydroxy-2-oxopentanoate (R02601, EC 4.2.1.80). Catalysed by 2-keto-4-pentenoate hydratase: Astex_2117.
  trans-Cinnamate => cis-3-(3-Carboxyethenyl)-3,5-cyclohexadiene-1,2-diol. trans-Cinnamate + Oxygen + NADH + H+ <=> cis-3-(3-Carboxyethenyl)-3,5-cyclohexadiene-1,2-diol + NAD+ (R06783, EC 1.14.12.19). Catalysed by 3-phenylpropionate/trans-cinnamate dioxygenase ferredoxin reductase component: Astex_1521.
  2-Carboxy-2,5-dihydro-5-oxofuran-2-acetate => 2-Oxo-2,3-dihydrofuran-5-acetate. 2-Carboxy-2,5-dihydro-5-oxofuran-2-acetate <=> 2-Oxo-2,3-dihydrofuran-5-acetate + CO2 (R03470, EC 4.1.1.44). Catalysed by 4-carboxymuconolactone decarboxylase: Astex_2067.
  Phenol => 4-Hydroxybenzoate. 4-Hydroxybenzoate <=> Phenol + CO2 (R01238, EC 4.1.1.61). Catalysed by flavin prenyltransferase: Astex_1705.
  epsilon-Caprolactone => 6-Hydroxyhexanoic acid. epsilon-Caprolactone + H2O <=> 6-Hydroxyhexanoic acid (R03751, EC 3.1.1.17). Catalysed by gluconolactonase: Astex_1928.
  Phenylpropanoate => cis-3-(Carboxy-ethyl)-3,5-cyclo-hexadiene-1,2-diol. Phenylpropanoate + Oxygen + NADH + H+ <=> cis-3-(Carboxy-ethyl)-3,5-cyclo-hexadiene-1,2-diol + NAD+ (R06782, EC 1.14.12.19). Catalysed by 3-phenylpropionate/trans-cinnamate dioxygenase ferredoxin reductase component: Astex_1521.
  1-Hydroxymethylnaphthalene => 1-Naphthaldehyde. 1-Hydroxymethylnaphthalene + NAD+ <=> 1-Naphthaldehyde + NADH + H+ (R06917, EC 1.1.1.1). Catalysed by S-(hydroxymethyl)glutathione dehydrogenase / alcohol dehydrogenase: Astex_3082; alcohol dehydrogenase, propanol-preferring: Astex_1746.
  (2-Naphthyl)methanol => 2-Naphthaldehyde. (2-Naphthyl)methanol + NAD+ <=> 2-Naphthaldehyde + NADH + H+ (R06927, EC 1.1.1.1). Catalysed by S-(hydroxymethyl)glutathione dehydrogenase / alcohol dehydrogenase: Astex_3082; alcohol dehydrogenase, propanol-preferring: Astex_1746.

This pathway is Degradation of aromatic compounds - Asticcacaulis excentricus.
KEGG pathway aex01220
Class: Pathway map
